S14_minglc_871_04-11-2021 (andreas-wagner-uzh/community-assembly-2022): Purine metabolism
Organism: an organism or community that the file does not name
13 reactions.
The model file names no subsystems; reactions are grouped by the subsystem or pathway that their identifiers have in BiGG, VMH, KEGG or MetaCyc, so a group may be only a fragment of its pathway.

- H2O + 5-Ureido-4-imidazole carboxylate => CO2 + NH3 + 5-Amino-4-imidazole carboxylate in the cytosol. rxn03323, no gene assigned.
- H2O + 5-Hydroxyisourate => 5-Hydroxy-2-oxo-4-ureido-2,5-dihydro-1H-imidazole-5-carboxylate in the cytosol. 5-Hydroxyisourate amidohydrolase, no gene assigned.
- H2O + gua => NH3 + xan in the cytosol. Guanine aminohydrolase, no gene assigned.
- ATP + NH3 + xmp => PPi + AMP + GMP in the cytosol. Xanthosine-5'-phosphate:ammonia ligase (AMP-forming), no gene assigned.
- GTP + GMP => H2O + gp4g in the cytosol. P1,P4-Bis(5'-nucleosyl)-tetraphosphate nucleotidohydrolase, no gene assigned.
- H2O + adprib => AMP + Ribose 1-phosphate in the cytosol. rxn01375, no gene assigned.
- H2O + adn <=> NH3 + ins in the cytosol. Adenosine aminohydrolase, no gene assigned.
- 5aizc <=> CO2 + air in the cytosol. 1-(5-Phospho-D-ribosyl)-5-amino-4-imidazolecarboxylate carboxy-lyase, no gene assigned.
- H2O + AppppA => ATP + AMP in the cytosol. P1,P4-Bis(5'-adenosyl) tetraphosphate nucleotidohydrolase, no gene assigned.
- H2O + 35cgmp => GMP in the cytosol. Guanosine 3',5'-cyclic phosphate 5'-nucleotidohydrolase, no gene assigned.
- urdglyc <=> glx + urea in the cytosol. (-)-Ureidoglycolate urea-lyase, no gene assigned.
- H2O + Adenine => NH3 + HYXN in the cytosol. Adenine aminohydrolase, no gene assigned.
- H2O + O2 + HYXN => H2O2 + xan in the cytosol. Hypoxanthine:oxygen oxidoreductase, no gene assigned.